Transport Inner Membrane in an organism or community that the file does not name
Subsystem of 151 (SBRG/bigg_models), a genome-scale metabolic model of an organism or community that the file does not name. It holds 8 reactions and 8 genes.

1. Tartrate facilitated transport periplasm (TARTRtpp)
   L-tartrate [periplasm] <=> L-tartrate [cytosol]

2. 4 hydroxyphenylacetate transport in via proton symport periplasm (4HOXPACt2pp)
   4-Hydroxyphenylacetate [periplasm] + H+ [periplasm] => H+ [cytosol] + 4-Hydroxyphenylacetate [cytosol]
   Genes: ECW_m2302

3. Aminoimidazole riboside facilitated transport periplasm (AIRStpp)
   Aminoimidazole-riboside [periplasm] <=> Aminoimidazole-riboside [cytosol]

4. L cystine uptake via ABC system periplasm (CYSIabcpp), EC 3.6.3.21
   ATP [cytosol] + H2O [cytosol] + L-Cystine [periplasm] => Phosphate [cytosol] + L-Cystine [cytosol] + H+ [cytosol] + ADP [cytosol]

5. Protoheme transport via ABC system (periplasm) (PHEMEabcpp), EC 3.6.3.41
   H2O [cytosol] + ATP [cytosol] + Protoheme [cytosol] => Phosphate [cytosol] + Protoheme [periplasm] + ADP [cytosol] + H+ [cytosol]
   Genes: ECW_m0475 and ECW_m0476 and ECW_m0477

6. Oxaloacetate transport via proton symport 2 H  periplasm (OAAt2_2pp)
   2 H+ [periplasm] + Oxaloacetate [periplasm] => Oxaloacetate [cytosol] + 2 H+ [cytosol]
   Genes: ECW_m0869

7. Cellobiose transport via PEPPyr  periplasm (CLBptspp)
   Phosphoenolpyruvate [cytosol] + Cellobiose [periplasm] => Pyruvate [cytosol] + Cellobiose 6 phosphate [cytosol]
   Genes: ECW_m0076 and ECW_m1665 and ECW_m1666

8. Salicin transport via PEPPyr  periplasm (SALCptspp)
   Salicin [periplasm] + Phosphoenolpyruvate [cytosol] => Salicin 6 phosphate [cytosol] + Pyruvate [cytosol]
   Genes: ECW_m0076 and ECW_m1665 and ECW_m1666